Salmonella_typhimurium_LT2_SEED_model (yw595/SEED): MLST
Organism: Salmonella enterica subsp. enterica serovar Typhimurium str. LT2
5 reactions and 6 genes.

reaction | equation | compartment | EC | gene rule | PMID
rxn00173: Acetyl-CoA:orthophosphate acetyltransferase | Phosphate + Acetyl-CoA + H+ <-> CoA + Acetylphosphate | cytosol | 2.3.1.8 | peg.2261 | -
rxn01509: ATP:(d)GMP phosphotransferase | ATP + dGMP <-> ADP + dGDP | cytosol | 2.7.4.8 | peg.3616 | -
rxn00239: ATP:(d)GMP phosphotransferase | ATP + GMP <-> ADP + GDP | cytosol | 2.7.4.8 | peg.3616 | -
rxn00747: D-Glyceraldehyde-3-phosphate ketol-isomerase | Glyceraldehyde3-phosphate <-> Glycerone-phosphate | cytosol | 5.3.1.1 | (peg.3935) or (peg.4265) | -
rxn00114: ATP:carbamate phosphotransferase | ATP + CO2 + NH3 <-> ADP + H+ + Carbamoylphosphate | cytosol | 2.7.2.2 | (peg.4294) or (peg.517) | -